AGORA2 Salmonella enterica subsp enterica serovar Newport str CVM 19443: Pyrimidine catabolism
Organism: Salmonella enterica subsp enterica serovar Newport str CVM 19443
16 reactions and 20 genes.

reaction | equation | compartment | EC | gene rule | PMID
ATP:2-deoxy-5-hydroxymethylcytidine-5-diphosphate phosphotransferase | 2-Deoxy-5-hydroxymethylcytidine-5-diphosphate + ATP <-> 2-Deoxy-5-hydroxymethylcytidine-5-triphosphate + ADP | cytosol | - | WP_000963846.1 | -
Cytosine Deaminase | cytosine + H2O + H+ -> Ammonium + uracil | cytosol | 3.5.4.1 | WP_001180680.1 or SEEN443_RS44280 | -
Pyrimidine-Nucleoside Phosphorylase (Uracil) | phosphate + Uridine <-> alpha-D-Ribose 1-phosphate + uracil | cytosol | 2.4.2.2, 2.4.2.3 | WP_000045169.1 or SEEN443_RS46470 | -
dCTP aminohydrolase (dUMP-forming) | dCTP + 2 H2O -> dUMP + Ammonium + Diphosphate | cytosol | - | SEEN443_RS33055 or WP_000553538.1 | -
5-Nucleotidase (dUMP) | dUMP + H2O -> Deoxyuridine + phosphate | cytosol | 3.1.3.5, 3.1.3.89 | (SEEN443_RS31365 or SEEN443_RS29530 or SEEN443_RS47320) or SEEN443_RS27040 | -
Dihydropyrimidinase (5, 6-Dihydrouracil) | 5,6-dihydrouracil + H2O -> N-carbamoyl-beta-alaninate + H+ | cytosol | 3.5.2.2 | SEEN443_RS29985 | -
Dihydropyrimidinase (Dihydrothymine) | 5,6-dihydrothymine + H2O -> 3-Ureidoisobutyrate + H+ | cytosol | 3.5.2.2 | SEEN443_RS29985 | -
DUTP Diphosphatase | dUTP + H2O -> dUMP + H+ + Diphosphate | cytosol | 3.6.1.-, 3.6.1.23, 3.6.1.9 | (WP_000976078.1 or SEEN443_RS26165) or (WP_001531378.1 or SEEN443_RS43670 or WP_001281933.1) | -
5-Methylcytosine aminohydrolase | 5-Methylcytosine + H2O + H+ -> Ammonium + Thymine | cytosol | 3.5.4.1 | SEEN443_RS44280 or WP_001180680.1 | -
Thymidine Phosphorylase | phosphate + Thymidine <-> 2-Deoxy-D-ribose 1-phosphate + Thymine | cytosol | 2.4.2.2, 2.4.2.4 | SEEN443_RS29220 or WP_000477838.1 | -
5-Nucleotidase (UMP) | H2O + UMP -> phosphate + Uridine | cytosol | 3.1.3.5 | SEEN443_RS47320 or SEEN443_RS29530 or SEEN443_RS31365 | -
5-Nucleotidase (dCMP) | dCMP + H2O -> Deoxycytidine + phosphate | cytosol | 3.1.3.5, 3.1.3.89 | SEEN443_RS31365 or SEEN443_RS47320 or SEEN443_RS29530 | -
Deoxycytidine Deaminase | Deoxycytidine + H2O + H+ -> Deoxyuridine + Ammonium | cytosol | 3.5.4.5 | (WP_000553538.1 or SEEN443_RS33055) or SEEN443_RS31130 | -
5-Nucleotidase (CMP) | CMP + H2O -> Cytidine + phosphate | cytosol | 3.1.3.5, 3.1.3.91 | SEEN443_RS31365 or SEEN443_RS29530 or SEEN443_RS47320 | -
Cytidine Deaminase | Cytidine + H2O + H+ -> Ammonium + Uridine | cytosol | 3.5.4.5 | (WP_000553538.1 or SEEN443_RS33055) or SEEN443_RS31130 | -
5-Nucleotidase (dTMP) | dTMP + H2O -> phosphate + Thymidine | cytosol | 3.1.3.35, 3.1.3.5, 3.1.3.89 | SEEN443_RS31365 or SEEN443_RS29530 or SEEN443_RS47320 | -

Genes: WP_000963846.1, WP_001180680.1, SEEN443_RS44280, WP_000553538.1, SEEN443_RS33055, SEEN443_RS31130, SEEN443_RS29985, WP_000976078.1, SEEN443_RS26165, WP_001531378.1, SEEN443_RS43670, WP_001281933.1, SEEN443_RS31365, SEEN443_RS29530, SEEN443_RS47320, SEEN443_RS27040, WP_000045169.1, SEEN443_RS46470, SEEN443_RS29220, WP_000477838.1